Biosynthesis of secondary metabolites - Dyadobacter endophyticus (part 1 of 2)
KEGG pathway dend01110
Organism: Dyadobacter endophyticus (Prokaryotes > Bacteria > Bacteroidota > Dyadobacter)
The steps and any description are KEGG's general ones. This genome's genes are matched to them by orthology.
Only part of this genome's gene assignments is listed here.
Class: Pathway map

## Valine/isoleucine biosynthesis, pyruvate => valine / 2-oxobutanoate => isoleucine (module M00019, complete in this genome)
(1) Pyruvate <=> (S)-2-Acetolactate. (S)-2-Acetolactate + CO2 <=> 2 Pyruvate (R00226, EC 2.2.1.6). Catalysed by acetolactate synthase I/III small subunit: ilvN (ACN9ML_21405).
(2) (S)-2-Acetolactate <=> 3-Hydroxy-3-methyl-2-oxobutanoic acid (R05071, EC 1.1.1.86). Catalysed by ketol-acid reductoisomerase: ilvC (ACN9ML_21400).
(3) 3-Hydroxy-3-methyl-2-oxobutanoic acid <=> (R)-2,3-Dihydroxy-3-methylbutanoate. (R)-2,3-Dihydroxy-3-methylbutanoate + NADP+ <=> 3-Hydroxy-3-methyl-2-oxobutanoic acid + NADPH + H+ (R04440, EC 1.1.1.86). Catalysed by ketol-acid reductoisomerase: ilvC.
* Alternative to steps 2-3: (S)-2-Acetolactate => (R)-2,3-Dihydroxy-3-methylbutanoate. (R)-2,3-Dihydroxy-3-methylbutanoate + NADP+ <=> (S)-2-Acetolactate + NADPH + H+ (R04439, EC 1.1.1.86). Catalysed by ketol-acid reductoisomerase: ilvC.
(4) (R)-2,3-Dihydroxy-3-methylbutanoate <=> 3-Methyl-2-oxobutanoic acid. (R)-2,3-Dihydroxy-3-methylbutanoate <=> 3-Methyl-2-oxobutanoic acid + H2O (R04441, EC 4.2.1.9). Catalysed by dihydroxy-acid dehydratase: ilvD (ACN9ML_21415).
(5) 3-Methyl-2-oxobutanoic acid <=> L-Valine. Reaction R01214.
(6) New starting compound: 2-Oxobutanoate <=> (S)-2-Aceto-2-hydroxybutanoate. Pyruvate + 2-Oxobutanoate <=> (S)-2-Aceto-2-hydroxybutanoate + CO2 (R08648, EC 2.2.1.6). Catalysed by acetolactate synthase I/III small subunit: ilvN.
(7) (S)-2-Aceto-2-hydroxybutanoate <=> (R)-3-Hydroxy-3-methyl-2-oxopentanoate (R05069, EC 1.1.1.86). Catalysed by ketol-acid reductoisomerase: ilvC.
(8) (R)-3-Hydroxy-3-methyl-2-oxopentanoate <=> (R)-2,3-Dihydroxy-3-methylpentanoate. (R)-2,3-Dihydroxy-3-methylpentanoate + NADP+ <=> (R)-3-Hydroxy-3-methyl-2-oxopentanoate + NADPH + H+ (R05068, EC 1.1.1.86). Catalysed by ketol-acid reductoisomerase: ilvC.
(9) (R)-2,3-Dihydroxy-3-methylpentanoate <=> (S)-3-Methyl-2-oxopentanoic acid. (R)-2,3-Dihydroxy-3-methylpentanoate <=> (S)-3-Methyl-2-oxopentanoic acid + H2O (R05070, EC 4.2.1.9). Catalysed by dihydroxy-acid dehydratase: ilvD.
(10) (S)-3-Methyl-2-oxopentanoic acid <=> L-Isoleucine. Reaction R02199.

## Histidine biosynthesis, PRPP => histidine (module M00026, complete in this genome)
(1) 5-Phospho-alpha-D-ribose 1-diphosphate <=> 1-(5-Phospho-D-ribosyl)-ATP. 1-(5-Phospho-D-ribosyl)-ATP + Diphosphate <=> ATP + 5-Phospho-alpha-D-ribose 1-diphosphate (R01071, EC 2.4.2.17). Catalysed by ATP phosphoribosyltransferase: hisG (ACN9ML_06895).
(2) 1-(5-Phospho-D-ribosyl)-ATP <=> Phosphoribosyl-AMP. 1-(5-Phospho-D-ribosyl)-ATP + H2O <=> Phosphoribosyl-AMP + Diphosphate (R04035, EC 3.6.1.31). Catalysed by phosphoribosyl-AMP cyclohydrolase / phosphoribosyl-ATP pyrophosphohydrolase: hisIE (ACN9ML_24390).
(3) Phosphoribosyl-AMP <=> 5-(5-Phospho-D-ribosylaminoformimino)-1-(5-phosphoribosyl)-imidazole-4-carboxamide. Phosphoribosyl-AMP + H2O <=> 5-(5-Phospho-D-ribosylaminoformimino)-1-(5-phosphoribosyl)-imidazole-4-carboxamide (R04037, EC 3.5.4.19). Catalysed by phosphoribosyl-AMP cyclohydrolase / phosphoribosyl-ATP pyrophosphohydrolase: hisIE.
(4) 5-(5-Phospho-D-ribosylaminoformimino)-1-(5-phosphoribosyl)-imidazole-4-carboxamide <=> N-(5'-Phospho-D-1'-ribulosylformimino)-5-amino-1-(5''-phospho-D-ribosyl)-4-imidazolecarboxamide. Reaction R04640.
(5) N-(5'-Phospho-D-1'-ribulosylformimino)-5-amino-1-(5''-phospho-D-ribosyl)-4-imidazolecarboxamide <=> D-erythro-1-(Imidazol-4-yl)glycerol 3-phosphate. N-(5'-Phospho-D-1'-ribulosylformimino)-5-amino-1-(5''-phospho-D-ribosyl)-4-imidazolecarboxamide + L-Glutamine <=> D-erythro-1-(Imidazol-4-yl)glycerol 3-phosphate + 1-(5'-Phosphoribosyl)-5-amino-4-imidazolecarboxamide + L-Glutamate (R04558, EC 4.3.2.10). Catalysed by imidazole glycerol-phosphate synthase subunit HisF: hisF (ACN9ML_24385); imidazole glycerol-phosphate synthase subunit HisH: hisH (ACN9ML_24375).
(6) D-erythro-1-(Imidazol-4-yl)glycerol 3-phosphate <=> 3-(Imidazol-4-yl)-2-oxopropyl phosphate. D-erythro-1-(Imidazol-4-yl)glycerol 3-phosphate <=> 3-(Imidazol-4-yl)-2-oxopropyl phosphate + H2O (R03457, EC 4.2.1.19). Catalysed by imidazoleglycerol-phosphate dehydratase / histidinol-phosphatase: hisB (ACN9ML_16970).
(7) 3-(Imidazol-4-yl)-2-oxopropyl phosphate <=> L-Histidinol phosphate. Reaction R03243.
(8) L-Histidinol phosphate <=> L-Histidinol. L-Histidinol phosphate + H2O <=> L-Histidinol + Orthophosphate (R03013, EC 3.1.3.15). Catalysed by imidazoleglycerol-phosphate dehydratase / histidinol-phosphatase: hisB.
(9) L-Histidinol <=> L-Histidinal. L-Histidinol + NAD+ <=> L-Histidinal + NADH + H+ (R03012, EC 1.1.1.23). Catalysed by histidinol dehydrogenase: hisD (ACN9ML_06890).
(10) L-Histidinal <=> L-Histidine. L-Histidinal + H2O + NAD+ <=> L-Histidine + NADH + H+ (R01163, EC 1.1.1.23). Catalysed by histidinol dehydrogenase: hisD.

## Heme biosynthesis, plants and bacteria, glutamate => heme (module M00121, complete in this genome)
(1) L-Glutamate <=> L-Glutamyl-tRNA(Glu). tRNA(Glu) + L-Glutamate + ATP <=> L-Glutamyl-tRNA(Glu) + Diphosphate + AMP (R05578, EC 6.1.1.17). Catalysed by glutamyl-tRNA synthetase: gltX (ACN9ML_24505).
(2) L-Glutamyl-tRNA(Glu) <=> (S)-4-Amino-5-oxopentanoate. L-Glutamyl-tRNA(Glu) + NADPH + H+ <=> (S)-4-Amino-5-oxopentanoate + tRNA(Glu) + NADP+ (R04109, EC 1.2.1.70). Catalysed by glutamyl-tRNA reductase: hemA (ACN9ML_14755).
(3) (S)-4-Amino-5-oxopentanoate <=> 5-Aminolevulinate. Reaction R02272.
(4) 5-Aminolevulinate <=> Porphobilinogen. 2 5-Aminolevulinate <=> Porphobilinogen + 2 H2O (R00036, EC 4.2.1.24). Catalysed by porphobilinogen synthase: hemB (ACN9ML_21265).
(5) Porphobilinogen <=> Hydroxymethylbilane. 4 Porphobilinogen + H2O <=> Hydroxymethylbilane + 4 Ammonia (R00084, EC 2.5.1.61). Catalysed by hydroxymethylbilane synthase: hemC (ACN9ML_19280).
(6) Hydroxymethylbilane <=> Uroporphyrinogen III. Reaction R03165.
(7) Uroporphyrinogen III <=> Coproporphyrinogen III. Uroporphyrinogen III <=> Coproporphyrinogen III + 4 CO2 (R03197, EC 4.1.1.37). Catalysed by uroporphyrinogen decarboxylase: hemE (ACN9ML_20110).
(8) Coproporphyrinogen III <=> Protoporphyrinogen IX. Coproporphyrinogen III + Oxygen <=> Protoporphyrinogen IX + 2 CO2 + 2 H2O (R03220, EC 1.3.3.3). Catalysed by coproporphyrinogen III oxidase: hemF (ACN9ML_14140). Alternatively: Coproporphyrinogen III + 2 S-Adenosyl-L-methionine <=> Protoporphyrinogen IX + 2 CO2 + 2 L-Methionine + 2 5'-Deoxyadenosine (R06895, EC 1.3.98.3). Catalysed by oxygen-independent coproporphyrinogen III oxidase: hemN (ACN9ML_29845).
(9) Protoporphyrinogen IX => Protoporphyrin. Protoporphyrinogen IX + 3 Acceptor <=> Protoporphyrin + 3 Reduced acceptor (R12605, EC 1.3.99.-). Catalysed by protoporphyrinogen IX oxidase: ACN9ML_21735.
(10) Protoporphyrin <=> Heme. Protoporphyrin + Fe2+ <=> Heme + 2 H+ (R00310, EC 4.98.1.1). Catalysed by protoporphyrin/coproporphyrin ferrochelatase: hemH (ACN9ML_25260).

## Lysine biosynthesis, DAP aminotransferase pathway, aspartate => lysine (module M00527, complete in this genome)
(1) L-Aspartate <=> 4-Phospho-L-aspartate. ATP + L-Aspartate <=> ADP + 4-Phospho-L-aspartate (R00480, EC 2.7.2.4). Catalysed by bifunctional aspartokinase / homoserine dehydrogenase 1: thrA (ACN9ML_18650).
(2) 4-Phospho-L-aspartate <=> L-Aspartate 4-semialdehyde. Reaction R02291.
(3) L-Aspartate 4-semialdehyde <=> (2S,4S)-4-Hydroxy-2,3,4,5-tetrahydrodipicolinate. Reaction R10147.
(4) (2S,4S)-4-Hydroxy-2,3,4,5-tetrahydrodipicolinate <=> 2,3,4,5-Tetrahydrodipicolinate. 2,3,4,5-Tetrahydrodipicolinate + NAD+ + H2O <=> (2S,4S)-4-Hydroxy-2,3,4,5-tetrahydrodipicolinate + NADH + H+ (R04198, EC 1.17.1.8). Catalysed by 4-hydroxy-tetrahydrodipicolinate reductase: dapB (ACN9ML_02515). Alternatively: 2,3,4,5-Tetrahydrodipicolinate + NADP+ + H2O <=> (2S,4S)-4-Hydroxy-2,3,4,5-tetrahydrodipicolinate + NADPH + H+ (R04199, EC 1.17.1.8). Catalysed by 4-hydroxy-tetrahydrodipicolinate reductase: dapB.
(5) 2,3,4,5-Tetrahydrodipicolinate <=> LL-2,6-Diaminoheptanedioate. Reaction R07613.
(6) LL-2,6-Diaminoheptanedioate <=> meso-2,6-Diaminoheptanedioate (R02735, EC 5.1.1.7). Catalysed by diaminopimelate epimerase: dapF (ACN9ML_28620).
(7) meso-2,6-Diaminoheptanedioate <=> L-Lysine. meso-2,6-Diaminoheptanedioate <=> L-Lysine + CO2 (R00451, EC 4.1.1.20). Catalysed by diaminopimelate decarboxylase: lysA (ACN9ML_17175).

## C5 isoprenoid biosynthesis, non-mevalonate pathway (module M00096, complete in this genome)
(1) D-Glyceraldehyde 3-phosphate + Pyruvate <=> 1-Deoxy-D-xylulose 5-phosphate. Reaction R05636.
(2) 1-Deoxy-D-xylulose 5-phosphate <=> 2-C-Methyl-D-erythritol 4-phosphate. Reaction R05688.
(3) 2-C-Methyl-D-erythritol 4-phosphate <=> 4-(Cytidine 5'-diphospho)-2-C-methyl-D-erythritol. Reaction R05633.
(4) 4-(Cytidine 5'-diphospho)-2-C-methyl-D-erythritol <=> 2-Phospho-4-(cytidine 5'-diphospho)-2-C-methyl-D-erythritol. 4-(Cytidine 5'-diphospho)-2-C-methyl-D-erythritol + ATP <=> 2-Phospho-4-(cytidine 5'-diphospho)-2-C-methyl-D-erythritol + ADP (R05634, EC 2.7.1.148). Catalysed by 4-diphosphocytidyl-2-C-methyl-D-erythritol kinase: ispE (ACN9ML_23530).
(5) 2-Phospho-4-(cytidine 5'-diphospho)-2-C-methyl-D-erythritol <=> 2-C-Methyl-D-erythritol 2,4-cyclodiphosphate. 2-Phospho-4-(cytidine 5'-diphospho)-2-C-methyl-D-erythritol <=> 2-C-Methyl-D-erythritol 2,4-cyclodiphosphate + CMP (R05637, EC 4.6.1.12). Catalysed by 2-C-methyl-D-erythritol 2,4-cyclodiphosphate synthase: ispF (ACN9ML_17070).
(6) 2-C-Methyl-D-erythritol 2,4-cyclodiphosphate <=> 1-Hydroxy-2-methyl-2-butenyl 4-diphosphate. 2-C-Methyl-D-erythritol 2,4-cyclodiphosphate + 2 Reduced ferredoxin <=> 1-Hydroxy-2-methyl-2-butenyl 4-diphosphate + H2O + 2 Oxidized ferredoxin (R08689, EC 1.17.7.1). Catalysed by (E)-4-hydroxy-3-methylbut-2-enyl-diphosphate synthase: ispG (ACN9ML_03830). Alternatively: 1-Hydroxy-2-methyl-2-butenyl 4-diphosphate + H2O + Oxidized flavodoxin <=> 2-C-Methyl-D-erythritol 2,4-cyclodiphosphate + Reduced flavodoxin (R10859, EC 1.17.7.3). Catalysed by (E)-4-hydroxy-3-methylbut-2-enyl-diphosphate synthase: ispG.
(7) 1-Hydroxy-2-methyl-2-butenyl 4-diphosphate <=> Isopentenyl diphosphate. Reaction R05884.
(8) Isopentenyl diphosphate <=> Dimethylallyl diphosphate (R01123, EC 5.3.3.2). Catalysed by isopentenyl-diphosphate Delta-isomerase: idi (ACN9ML_12360).

## Leucine biosynthesis, 2-oxoisovalerate => 2-oxoisocaproate (module M00432, complete in this genome)
(1) 3-Methyl-2-oxobutanoic acid + Acetyl-CoA <=> alpha-Isopropylmalate. Reaction R01213.
(2) alpha-Isopropylmalate <=> (2R,3S)-3-Isopropylmalate. alpha-Isopropylmalate <=> 2-Isopropylmaleate + H2O (R03968, EC 4.2.1.33). Catalysed by 3-isopropylmalate/(R)-2-methylmalate dehydratase large subunit: leuC (ACN9ML_21375); 3-isopropylmalate/(R)-2-methylmalate dehydratase small subunit: leuD (ACN9ML_21370). Then: (2R,3S)-3-Isopropylmalate <=> 2-Isopropylmaleate + H2O (R04001, EC 4.2.1.33). Catalysed by 3-isopropylmalate/(R)-2-methylmalate dehydratase large subunit: leuC; 3-isopropylmalate/(R)-2-methylmalate dehydratase small subunit: leuD.
(3) (2R,3S)-3-Isopropylmalate => 4-Methyl-2-oxopentanoate. (2R,3S)-3-Isopropylmalate + NAD+ <=> (2S)-2-Isopropyl-3-oxosuccinate + NADH + H+ (R04426, EC 1.1.1.85). Catalysed by 3-isopropylmalate dehydrogenase: leuB (ACN9ML_21360). Then: 4-Methyl-2-oxopentanoate + CO2 <=> (2S)-2-Isopropyl-3-oxosuccinate (R01652). Non-enzymatic.

## Threonine biosynthesis, aspartate => homoserine => threonine (module M00018, partly present)
(1) L-Aspartate <=> 4-Phospho-L-aspartate. Reaction R00480 (thrA), as in step 1 of module M00527.
(2) 4-Phospho-L-aspartate <=> L-Aspartate 4-semialdehyde. Reaction R02291.
(3) L-Aspartate 4-semialdehyde <=> L-Homoserine. L-Homoserine + NAD+ <=> L-Aspartate 4-semialdehyde + NADH + H+ (R01773, EC 1.1.1.3). Catalysed by bifunctional aspartokinase / homoserine dehydrogenase 1: thrA. Alternatively: L-Homoserine + NADP+ <=> L-Aspartate 4-semialdehyde + NADPH + H+ (R01775, EC 1.1.1.3). Catalysed by bifunctional aspartokinase / homoserine dehydrogenase 1: thrA.
(4) L-Homoserine <=> O-Phospho-L-homoserine. Reaction R01771.
(5) O-Phospho-L-homoserine <=> L-Threonine. O-Phospho-L-homoserine + H2O <=> L-Threonine + Orthophosphate (R01466, EC 4.2.3.1). Catalysed by threonine synthase: thrC (ACN9ML_22025).

## Trehalose biosynthesis, D-glucose-1P => trehalose (module M00565, partly present)
(1) D-Glucose 1-phosphate <=> ADP-glucose. Reaction R00948.
(2) ADP-glucose <=> Amylose. ADP-glucose + Amylose <=> ADP + Amylose (R02421, EC 2.4.1.21). Catalysed by starch synthase: ACN9ML_25935.
(3) Amylose <=> Starch. Reaction R02110.
(4) Starch <=> Maltodextrin. Starch + n H2O <=> (n+1) Maltodextrin (R11261, EC 3.2.1.68). Catalysed by isoamylase: glgX (ACN9ML_01640), glgX (ACN9ML_03530).
(5) Maltodextrin <=> 1-alpha-D-[(1->4)-alpha-D-Glucosyl](n-1)-alpha-D-glucopyranoside (R01824, EC 5.4.99.15). Catalysed by (1->4)-alpha-D-glucan 1-alpha-D-glucosylmutase: treY (ACN9ML_02260).
(6) 1-alpha-D-[(1->4)-alpha-D-Glucosyl](n-1)-alpha-D-glucopyranoside <=> alpha,alpha-Trehalose. 1-alpha-D-[(1->4)-alpha-D-Glucosyl](n-1)-alpha-D-glucopyranoside + H2O <=> alpha,alpha-Trehalose + Maltodextrin (R11256, EC 3.2.1.141). Catalysed by maltooligosyltrehalose trehalohydrolase: treZ (ACN9ML_03535).

## Pantothenate biosynthesis, valine/L-aspartate => pantothenate (module M00119, partly present)
(1) L-Valine <=> 3-Methyl-2-oxobutanoic acid. Reaction R01214.
(2) 3-Methyl-2-oxobutanoic acid <=> 2-Dehydropantoate. 5,10-Methylenetetrahydrofolate + 3-Methyl-2-oxobutanoic acid + H2O <=> Tetrahydrofolate + 2-Dehydropantoate (R01226, EC 2.1.2.11). Catalysed by 3-methyl-2-oxobutanoate hydroxymethyltransferase: panB (ACN9ML_21850).
(3) 2-Dehydropantoate <=> (R)-Pantoate. Reaction R02472.
(4) New starting compound: L-Aspartate <=> beta-Alanine. L-Aspartate <=> beta-Alanine + CO2 (R00489, EC 4.1.1.11). Catalysed by aspartate 1-decarboxylase: panD (ACN9ML_25920).
(5) (R)-Pantoate + beta-Alanine <=> Pantothenate. ATP + (R)-Pantoate + beta-Alanine <=> AMP + Diphosphate + Pantothenate (R02473, EC 6.3.2.1). Catalysed by pantoate--beta-alanine ligase: panC (ACN9ML_25930).

## Zeaxanthin biosynthesis, lycopene => beta-carotene => zeaxanthin (module M01045, partly present)
(1) Lycopene <=> gamma-Carotene. Reaction R05341.
(2) gamma-Carotene <=> beta-Carotene. Reaction R03824.
(3) beta-Carotene <=> beta-Cryptoxanthin. beta-Carotene + 2 Reduced ferredoxin + H+ + Oxygen <=> beta-Cryptoxanthin + 2 Oxidized ferredoxin + H2O (R07558, EC 1.14.15.24). Catalysed by beta-carotene 3-hydroxylase: ACN9ML_12365.
(4) beta-Cryptoxanthin <=> Zeaxanthin. beta-Cryptoxanthin + 2 Reduced ferredoxin + H+ + Oxygen <=> Zeaxanthin + 2 Oxidized ferredoxin + H2O (R07559, EC 1.14.15.24). Catalysed by beta-carotene 3-hydroxylase: ACN9ML_12365.

## Further reactions
* Isochorismate <=> 2-Succinyl-5-enolpyruvyl-6-hydroxy-3-cyclohexene-1-carboxylate. Isochorismate + 2-Oxoglutarate <=> 2-Succinyl-5-enolpyruvyl-6-hydroxy-3-cyclohexene-1-carboxylate + CO2 (R08165, EC 2.2.1.9). Catalysed by 2-succinyl-5-enolpyruvyl-6-hydroxy-3-cyclohexene-1-carboxylate synthase: menD (ACN9ML_06420).
* 2-Succinylbenzoyl-CoA <=> 1,4-Dihydroxy-2-naphthoyl-CoA. 2-Succinylbenzoyl-CoA <=> 1,4-Dihydroxy-2-naphthoyl-CoA + H2O (R07263, EC 4.1.3.36). Catalysed by naphthoate synthase: menB (ACN9ML_07300).
* Glycine <=> L-Serine. 5,10-Methylenetetrahydrofolate + Glycine + H2O <=> Tetrahydrofolate + L-Serine (R00945, EC 2.1.2.1). Catalysed by glycine hydroxymethyltransferase: glyA (ACN9ML_22085).
* Glycine <=> Ammonia. Glycine + Tetrahydrofolate + NAD+ <=> 5,10-Methylenetetrahydrofolate + Ammonia + CO2 + NADH + H+ (R01221, EC 1.4.1.27). Catalysed by glycine cleavage system P protein (glycine dehydrogenase): gcvP (ACN9ML_23345); dihydrolipoyl dehydrogenase: lpdA (ACN9ML_22950); glycine cleavage system T protein (aminomethyltransferase): gcvT (ACN9ML_25895); glycine cleavage system H protein: gcvH (ACN9ML_25475).
* 2,5-Diamino-6-(5-phospho-D-ribosylamino)pyrimidin-4(3H)-one <=> 5-Amino-6-(5'-phosphoribosylamino)uracil. 2,5-Diamino-6-(5-phospho-D-ribosylamino)pyrimidin-4(3H)-one + H2O <=> 5-Amino-6-(5'-phosphoribosylamino)uracil + Ammonia (R03459, EC 3.5.4.26). Catalysed by diaminohydroxyphosphoribosylaminopyrimidine deaminase / 5-amino-6-(5-phosphoribosylamino)uracil reductase: ribD (ACN9ML_24755).
* 5-Amino-6-(5'-phosphoribosylamino)uracil <=> 5-Amino-6-(5'-phospho-D-ribitylamino)uracil. 5-Amino-6-(5'-phospho-D-ribitylamino)uracil + NADP+ <=> 5-Amino-6-(5'-phosphoribosylamino)uracil + NADPH + H+ (R03458, EC 1.1.1.193). Catalysed by diaminohydroxyphosphoribosylaminopyrimidine deaminase / 5-amino-6-(5-phosphoribosylamino)uracil reductase: ribD.
* 5-Amino-6-(1-D-ribitylamino)uracil + L-3,4-Dihydroxybutan-2-one 4-phosphate <=> 6,7-Dimethyl-8-(D-ribityl)lumazine. 5-Amino-6-(1-D-ribitylamino)uracil + L-3,4-Dihydroxybutan-2-one 4-phosphate <=> 6,7-Dimethyl-8-(D-ribityl)lumazine + 2 H2O + Orthophosphate (R04457, EC 2.5.1.78). Catalysed by 6,7-dimethyl-8-ribityllumazine synthase: ribH (ACN9ML_22095).
* D-Mannose 6-phosphate <=> D-Mannose 1-phosphate (R01818, EC 5.4.2.8). Catalysed by phosphomannomutase: glmM (ACN9ML_25250).
* Uroporphyrinogen III <=> Precorrin 2. 2 S-Adenosyl-L-methionine + Uroporphyrinogen III <=> 2 S-Adenosyl-L-homocysteine + Precorrin 2 (R03194, EC 2.1.1.107). Catalysed by uroporphyrin-III C-methyltransferase: cobA (ACN9ML_12550), cobA (ACN9ML_15430).
* Indoleglycerol phosphate <=> Indole. Indoleglycerol phosphate <=> Indole + D-Glyceraldehyde 3-phosphate (R02340, EC 4.2.1.20). Catalysed by tryptophan synthase alpha chain: trpA (ACN9ML_21985); tryptophan synthase beta chain: trpB (ACN9ML_21970).
* L-Methionine <=> S-Adenosyl-L-methionine. Orthophosphate + Diphosphate + S-Adenosyl-L-methionine <=> ATP + L-Methionine + H2O (R00177, EC 2.5.1.6). Catalysed by S-adenosylmethionine synthetase: metK (ACN9ML_18930).
* 3-Dehydroquinate <=> 3-Dehydroshikimate. 3-Dehydroquinate <=> 3-Dehydroshikimate + H2O (R03084, EC 4.2.1.10). Catalysed by 3-dehydroquinate dehydratase II: aroQ (ACN9ML_16325).
* 5-O-(1-Carboxyvinyl)-3-phosphoshikimate <=> Chorismate. 5-O-(1-Carboxyvinyl)-3-phosphoshikimate <=> Chorismate + Orthophosphate (R01714, EC 4.2.3.5). Catalysed by chorismate synthase: aroC (ACN9ML_23290).
* (S)-Malate <=> Oxaloacetate. (S)-Malate + NAD+ <=> Oxaloacetate + NADH + H+ (R00342, EC 1.1.1.37). Catalysed by malate dehydrogenase: mdh (ACN9ML_25440).
* L-Glutamine <=> Carbamoyl phosphate. 2 ATP + L-Glutamine + HCO3- + H2O <=> 2 ADP + Orthophosphate + L-Glutamate + Carbamoyl phosphate (R00575, EC 6.3.5.5). Catalysed by carbamoyl-phosphate synthase large subunit: carB (ACN9ML_14675); carbamoyl-phosphate synthase small subunit: carA (ACN9ML_25015).
* N-(L-Arginino)succinate <=> L-Arginine. N-(L-Arginino)succinate <=> Fumarate + L-Arginine (R01086, EC 4.3.2.1). Catalysed by argininosuccinate lyase: argH (ACN9ML_23880).
